Homologous recombination - Glaesserella parasuis KL0318
KEGG pathway hpak03440
Organism: Glaesserella parasuis KL0318 (Prokaryotes > Bacteria > other Gammaproteobacteria > Glaesserella)
Projected from a reference pathway through KEGG orthologs, so not all of it need apply to this organism.
Class: Genetic Information Processing > Replication and repair

Homologous recombination (HR) is essential for the accurate repair of DNA double-strand breaks (DSBs), potentially lethal lesions. HR takes place in the late S-G2 phase of the cell cycle and involves the generation of a single-stranded region of DNA, followed by strand invasion, formation of a Holliday junction, DNA synthesis using the intact strand as a template, branch migration and resolution. It is investigated that RecA/Rad51 family proteins play a central role. The breast cancer susceptibility protein Brca2 and the RecQ helicase BLM (Bloom syndrome mutated) are tumor suppressors that maintain genome integrity, at least in part, through HR.

## Genes
* JT17_02245: ssDNA exonuclease RecJ [K07462; EC 3.1.-.-]
* JT17_01730: single-stranded DNA-binding protein [K03111]
* recF (JT17_07500): recombination protein F [K03629]
* recO (JT17_02945): DNA repair protein RecO [K03584]
* recR (JT17_09525): recombination protein RecR [K06187]
* JT17_09030: recombinase RecA [K03553]
* JT17_02690: DNA polymerase I [K02335; EC 2.7.7.7]
* JT17_05330: Holliday junction ATP-dependent DNA helicase RuvA [K03550]
* ruvB (JT17_10695): ATP-dependent DNA helicase RuvB [K03551; EC 5.6.2.4]
* ruvC (JT17_10440): Holliday junction resolvase [K01159; EC 3.1.21.10]
* JT17_07000: ATP-dependent DNA helicase RecG [K03655; EC 5.6.2.4]
* JT17_10840: ATP-dependent DNA helicase RecG [K03655; EC 5.6.2.4]
* JT17_06670: exodeoxyribonuclease V subunit beta [K03582; EC 3.1.11.5]
* JT17_08180: exodeoxyribonuclease V subunit gamma [K03583; EC 3.1.11.5]
* JT17_04265: exodeoxyribonuclease V subunit alpha [K03581; EC 3.1.11.5]
* dnaE (JT17_08430): DNA polymerase III subunit alpha [K02337; EC 2.7.7.7]
* JT17_07050: DNA polymerase III subunit beta [K02338; EC 2.7.7.7]
* JT17_10485: DNA polymerase III subunit delta [K02340; EC 2.7.7.7]
* JT17_08145: DNA polymerase III subunit delta' [K02341; EC 2.7.7.7]
* JT17_10910: DNA polymerase III subunit epsilon [K02342; EC 2.7.7.7]
* JT17_06435: DNA polymerase III subunit chi [K02339; EC 2.7.7.7]
* JT17_05030: DNA polymerase III subunit psi [K02344; EC 2.7.7.7]
* JT17_08890: primosomal protein N' [K04066; EC 5.6.2.4]
* JT17_09670: primosomal replication protein N [K02686]
